One subsystem of EMBL GEMs Wigglesworthia glossinidia endosymbiont of Glossina morsitans morsitans Yale colony, a genome-scale metabolic model of Wigglesworthia glossinidia endosymbiont of Glossina morsitans morsitans Yale colony: 4 reactions.
The model file names no subsystems; reactions are grouped by the subsystem or pathway that their identifiers have in BiGG, VMH, KEGG or MetaCyc, so a group may be only a fragment of its pathway.

1. FAO10
   ATP + 9 CoA + 7 FAD + 8 H2O + 8 NAD+ + Octadecenoate (n-C18:1) → 9 Acetyl-CoA + AMP + 7 FADH2 + 8 H+ + 8 NADH + Diphosphate  (cytosol)

2. FAO11
   ATP + 8 CoA + 6 FAD + 7 H2O + Hexadecenoate (n-C16:1) + 7 NAD+ → 8 Acetyl-CoA + AMP + 6 FADH2 + 7 H+ + 7 NADH + Diphosphate  (cytosol)

3. Fatty acid oxidation (n-C16:0)
   ATP + 8 CoA + 7 FAD + 7 H2O + Hexadecanoate (n-C16:0) + 7 NAD+ → 8 Acetyl-CoA + AMP + 7 FADH2 + 7 H+ + 7 NADH + Diphosphate  (cytosol)

4. Fatty acid oxidation (octadecanoate)
   ATP + 9 CoA + 8 FAD + 8 H2O + 8 NAD+ + Octadecanoate (n-C18:0) → 9 Acetyl-CoA + AMP + 8 FADH2 + 8 H+ + 8 NADH + Diphosphate  (cytosol)

Subsystem: Fatty Acid Metabolism